Xylene degradation - Klebsiella pneumoniae subsp. rhinoscleromatis SB3432
KEGG pathway kpr00622
Organism: Klebsiella pneumoniae subsp. rhinoscleromatis SB3432 (Prokaryotes > Bacteria > Enterobacteria > Klebsiella)
Derived from the reference map by orthology, which does not show that the pathway is active here.
Class: Metabolism > Xenobiotics biodegradation and metabolism

## Benzoate degradation, benzoate => catechol / methylbenzoate => methylcatechol (module M00551, complete in this genome)
1) Benzoate => (1R,6S)-1,6-Dihydroxycyclohexa-2,4-diene-1-carboxylate. Benzoate + NADH + H+ + Oxygen <=> (1R,6S)-1,6-Dihydroxycyclohexa-2,4-diene-1-carboxylate + NAD+ (R05621, EC 1.14.12.10). Catalysed by benzoate/toluate 1,2-dioxygenase subunit alpha: unnamed protein product (KPR_2937); benzoate/toluate 1,2-dioxygenase subunit beta: benB (KPR_2935); benzoate/toluate 1,2-dioxygenase reductase component: benC (KPR_2934).
2) (1R,6S)-1,6-Dihydroxycyclohexa-2,4-diene-1-carboxylate => Catechol. (1R,6S)-1,6-Dihydroxycyclohexa-2,4-diene-1-carboxylate + NAD+ <=> Catechol + NADH + CO2 + H+ (R00813, EC 1.3.1.25). Catalysed by dihydroxycyclohexadiene carboxylate dehydrogenase: benD (KPR_2933).
3) New starting compound: Toluate => cis-1,2-Dihydroxy-4-methylcyclohexa-3,5-diene-1-carboxylate. Toluate + Oxygen + NADH + H+ <=> cis-1,2-Dihydroxy-4-methylcyclohexa-3,5-diene-1-carboxylate + NAD+ (R05290, EC 1.14.12.-). Catalysed by benzoate/toluate 1,2-dioxygenase subunit alpha: unnamed protein product; benzoate/toluate 1,2-dioxygenase subunit beta: benB; benzoate/toluate 1,2-dioxygenase reductase component: benC.
4) cis-1,2-Dihydroxy-4-methylcyclohexa-3,5-diene-1-carboxylate => 4-Methylcatechol. cis-1,2-Dihydroxy-4-methylcyclohexa-3,5-diene-1-carboxylate + NAD+ <=> 4-Methylcatechol + CO2 + NADH + H+ (R05292, EC 1.3.1.67). Catalysed by dihydroxycyclohexadiene carboxylate dehydrogenase: benD.
5) New starting compound: o-Toluate => 1,2-Dihydroxy-6-methylcyclohexa-3,5-dienecarboxylate. o-Toluate + Oxygen + NADH + H+ <=> 1,2-Dihydroxy-6-methylcyclohexa-3,5-dienecarboxylate + NAD+ (R05428, EC 1.14.12.-). Catalysed by benzoate/toluate 1,2-dioxygenase subunit alpha: unnamed protein product; benzoate/toluate 1,2-dioxygenase subunit beta: benB; benzoate/toluate 1,2-dioxygenase reductase component: benC.
6) 1,2-Dihydroxy-6-methylcyclohexa-3,5-dienecarboxylate => 2,3-Dihydroxytoluene. 1,2-Dihydroxy-6-methylcyclohexa-3,5-dienecarboxylate + NAD+ <=> 2,3-Dihydroxytoluene + NADH + CO2 + H+ (R05314, EC 1.3.1.68). Catalysed by dihydroxycyclohexadiene carboxylate dehydrogenase: benD.
7) New starting compound: m-Methylbenzoate => 1,6-Dihydroxy-5-methylcyclohexa-2,4-dienecarboxylate. m-Methylbenzoate + NADH + Oxygen + H+ <=> 1,6-Dihydroxy-5-methylcyclohexa-2,4-dienecarboxylate + NAD+ (R05665, EC 1.14.12.-). Catalysed by benzoate/toluate 1,2-dioxygenase subunit alpha: unnamed protein product; benzoate/toluate 1,2-dioxygenase subunit beta: benB; benzoate/toluate 1,2-dioxygenase reductase component: benC.
8) 1,6-Dihydroxy-5-methylcyclohexa-2,4-dienecarboxylate => 2,3-Dihydroxytoluene. 1,6-Dihydroxy-5-methylcyclohexa-2,4-dienecarboxylate + NAD+ <=> 2,3-Dihydroxytoluene + CO2 + NADH + H+ (R05309, EC 1.3.1.-). Catalysed by dihydroxycyclohexadiene carboxylate dehydrogenase: benD.

## Xylene degradation, xylene => methylbenzoate (module M00537, partly present)
1) p-Xylene => 4-Methylbenzyl alcohol. Reaction R05288. No gene is listed for this step.
2) 4-Methylbenzyl alcohol => p-Tolualdehyde. 4-Methylbenzyl alcohol + NAD+ <=> p-Tolualdehyde + NADH + H+ (R05282, EC 1.1.1.90). Catalysed by aryl-alcohol dehydrogenase: unnamed protein product (KPR_2981).
3) p-Tolualdehyde => Toluate. p-Tolualdehyde + NADP+ + H2O <=> Toluate + NADPH + H+ (R05289, EC 1.2.1.28). Catalysed by benzaldehyde dehydrogenase (NAD): unnamed protein product (KPR_2950).
4) New starting compound: o-Xylene => 2-Methylbenzyl alcohol. Reaction R05442. No gene is listed for this step.
5) 2-Methylbenzyl alcohol => 2-Methylbenzaldehyde. 2-Methylbenzyl alcohol + NAD+ <=> 2-Methylbenzaldehyde + NADH + H+ (R05348, EC 1.1.1.90). Catalysed by aryl-alcohol dehydrogenase: unnamed protein product.
6) 2-Methylbenzaldehyde => o-Toluate. 2-Methylbenzaldehyde + NADP+ + H2O <=> o-Toluate + NADPH + H+ (R05663, EC 1.2.1.28). Catalysed by benzaldehyde dehydrogenase (NAD): unnamed protein product.
7) New starting compound: m-Xylene => 3-Methylbenzyl alcohol. Reaction R05443. No gene is listed for this step.
8) 3-Methylbenzyl alcohol => 3-Methylbenzaldehyde. 3-Methylbenzyl alcohol + NAD+ <=> 3-Methylbenzaldehyde + NADH + H+ (R05347, EC 1.1.1.90). Catalysed by aryl-alcohol dehydrogenase: unnamed protein product.
9) 3-Methylbenzaldehyde => m-Methylbenzoate. 3-Methylbenzaldehyde + NADP+ + H2O <=> m-Methylbenzoate + NADPH + H+ (R05664, EC 1.2.1.28). Catalysed by benzaldehyde dehydrogenase (NAD): unnamed protein product.

## Further reactions
2-Hydroxy-2,4-pentadienoate => 4-Hydroxy-2-oxopentanoate. 2-Hydroxy-2,4-pentadienoate + H2O <=> 4-Hydroxy-2-oxopentanoate (R02601, EC 4.2.1.80). Catalysed by 2-keto-4-pentenoate hydratase: mhpD (KPR_2664).
4-Hydroxy-2-oxopentanoate => Pyruvate + Acetaldehyde. Acetaldehyde + Pyruvate <=> 4-Hydroxy-2-oxopentanoate (R00750, EC 4.1.3.39). Catalysed by 4-hydroxy 2-oxovalerate aldolase: mhpE (KPR_2662).
Acetaldehyde <=> Acetyl-CoA. Acetaldehyde + CoA + NAD+ <=> Acetyl-CoA + NADH + H+ (R00228, EC 1.2.1.10). Catalysed by acetaldehyde dehydrogenase: mhpF (KPR_2663).
Toluate => cis-1,2-Dihydroxy-4-methylcyclohexa-3,5-diene-1-carboxylate. Toluate + Oxygen + NADPH + H+ <=> cis-1,2-Dihydroxy-4-methylcyclohexa-3,5-diene-1-carboxylate + NADP+ (R05291, EC 1.14.12.-). Catalysed by benzoate/toluate 1,2-dioxygenase subunit alpha: unnamed protein product; benzoate/toluate 1,2-dioxygenase subunit beta: benB; benzoate/toluate 1,2-dioxygenase reductase component: benC.
cis-1,2-Dihydroxy-4-methylcyclohexa-3,5-diene-1-carboxylate => 4-Methylcatechol. cis-1,2-Dihydroxy-4-methylcyclohexa-3,5-diene-1-carboxylate + NADP+ <=> 4-Methylcatechol + CO2 + NADPH + H+ (R05293, EC 1.3.1.67). Catalysed by dihydroxycyclohexadiene carboxylate dehydrogenase: benD.

## Modules complete in this genome
Benzoate degradation, benzoate => catechol / methylbenzoate => methylcatechol (M00551)
